Metabolic pathways - Mixta hanseatica (part 4 of 9)
KEGG pathway mhan01100
Organism: Mixta hanseatica (Prokaryotes > Bacteria > Enterobacteria > Mixta)
Genes are placed on KEGG's reference pathway by orthology. The organism may not use every step.
Only part of this genome's gene assignments is listed here.

De novo pyrimidine biosynthesis, glutamine (+ PRPP) => UMP (module M00051, complete in this genome)
Step 6: Orotidine 5'-phosphate <=> UMP. Orotidine 5'-phosphate <=> UMP + CO2 (R00965, EC 4.1.1.23). Catalysed by orotidine-5'-phosphate decarboxylase: pyrF (K6958_11150).

Trehalose biosynthesis, D-glucose-1P => trehalose (module M00565, complete in this genome)
Step 1: D-Glucose 1-phosphate <=> ADP-glucose. ATP + D-Glucose 1-phosphate <=> Diphosphate + ADP-glucose (R00948, EC 2.7.7.27). Catalysed by glucose-1-phosphate adenylyltransferase: glgC (K6958_01440).
Step 2: ADP-glucose <=> Amylose. ADP-glucose + Amylose <=> ADP + Amylose (R02421, EC 2.4.1.21). Catalysed by starch synthase: glgA (K6958_01445).
Step 3: Amylose <=> Starch (R02110, EC 2.4.1.18). Catalysed by 1,4-alpha-glucan branching enzyme: glgB (K6958_01430).
Step 4: Starch <=> Maltodextrin. Starch + n H2O <=> (n+1) Maltodextrin (R11261, EC 3.2.1.68). Catalysed by isoamylase: glgX (K6958_12360).
Step 5: Maltodextrin <=> 1-alpha-D-[(1->4)-alpha-D-Glucosyl](n-1)-alpha-D-glucopyranoside (R01824, EC 5.4.99.15). Catalysed by (1->4)-alpha-D-glucan 1-alpha-D-glucosylmutase: treY (K6958_12355).
Step 6: 1-alpha-D-[(1->4)-alpha-D-Glucosyl](n-1)-alpha-D-glucopyranoside <=> alpha,alpha-Trehalose. 1-alpha-D-[(1->4)-alpha-D-Glucosyl](n-1)-alpha-D-glucopyranoside + H2O <=> alpha,alpha-Trehalose + Maltodextrin (R11256, EC 3.2.1.141). Catalysed by maltooligosyltrehalose trehalohydrolase: treZ (K6958_12350).

Pyrimidine deoxyribonucleotide biosynthesis, UDP => dTTP (module M00938, complete in this genome)
Step 1: UDP <=> dUDP. Reaction R02018 (nrdA, nrdE, nrdB, nrdF), as in step 7 of module M00053.
Step 2: dUDP <=> dUTP. Reaction R02331 (ndk), as in step 8 of module M00053.
Step 3: dUTP <=> dUMP. dUTP + H2O <=> dUMP + Diphosphate (R02100, EC 3.6.1.23). Catalysed by dUTP diphosphatase: dut (K6958_19770).
Step 4: dUMP <=> dTMP. dUMP + 5,10-Methylenetetrahydrofolate <=> Dihydrofolate + dTMP (R02101, EC 2.1.1.45). Catalysed by thymidylate synthase: thyA (K6958_16610).
Step 5: dTMP <=> dTDP. ATP + dTMP <=> ADP + dTDP (R02094, EC 2.7.4.9). Catalysed by dTMP kinase: tmk (K6958_08620).
Step 6: dTDP <=> dTTP. ATP + dTDP <=> ADP + dTTP (R02093, EC 2.7.4.6). Catalysed by nucleoside-diphosphate kinase: ndk.

Adenine ribonucleotide degradation, AMP => Urate (module M00958, complete in this genome)
Step 1: AMP <=> IMP. Reaction R00181.
Step 2: IMP <=> Inosine. IMP + H2O <=> Inosine + Orthophosphate (R01126, EC 3.1.3.5, 3.1.3.-). Catalysed by 5'/3'-nucleotidase: surE (K6958_16270); 5'-nucleotidase / UDP-sugar diphosphatase: ushA (K6958_06120); GMP/IMP 5'-nucleotidase: yrfG (K6958_01675).
Step 3: From the substrate of step 1: AMP <=> Adenosine. AMP + H2O <=> Adenosine + Orthophosphate (R00183, EC 3.1.3.5). Catalysed by 5'/3'-nucleotidase: surE; 5'-nucleotidase / UDP-sugar diphosphatase: ushA.
Step 4: Adenosine <=> Inosine. Adenosine + H2O <=> Inosine + Ammonia (R01560, EC 3.5.4.4). Catalysed by adenosine deaminase: add (K6958_10230); purine-nucleoside/S-methyl-5'-thioadenosine phosphorylase / adenosine deaminase: pgeF, K6958_17590.
Step 5: Inosine <=> Hypoxanthine. Inosine + Orthophosphate <=> Hypoxanthine + alpha-D-Ribose 1-phosphate (R01863, EC 2.4.2.1). Catalysed by purine-nucleoside phosphorylase: deoD (K6958_03555); purine-nucleoside/S-methyl-5'-thioadenosine phosphorylase / adenosine deaminase: pgeF, K6958_17590; purine/pyrimidine-nucleoside phosphorylase: ppnP (K6958_05705).
Step 6: Hypoxanthine <=> Xanthine. Hypoxanthine + NAD+ + H2O <=> Xanthine + NADH + H+ (R01768, EC 1.17.1.4). Catalysed by xanthine dehydrogenase YagR molybdenum-binding subunit: K6958_12805; xanthine dehydrogenase YagS FAD-binding subunit: K6958_12800; xanthine dehydrogenase small subunit: xdhA (K6958_10345); xanthine dehydrogenase large subunit: xdhB (K6958_10350); xanthine dehydrogenase YagT iron-sulfur-binding subunit: K6958_12795.
Step 7: Xanthine <=> Urate. Xanthine + NAD+ + H2O <=> Urate + NADH + H+ (R02103, EC 1.17.1.4). Catalysed by xanthine dehydrogenase YagR molybdenum-binding subunit: K6958_12805; xanthine dehydrogenase YagS FAD-binding subunit: K6958_12800; xanthine dehydrogenase small subunit: xdhA; xanthine dehydrogenase large subunit: xdhB; xanthine dehydrogenase YagT iron-sulfur-binding subunit: K6958_12795.

Ornithine biosynthesis, glutamate => ornithine (module M00028, complete in this genome)
Step 1: L-Glutamate <=> N-Acetyl-L-glutamate. Acetyl-CoA + L-Glutamate <=> CoA + N-Acetyl-L-glutamate (R00259, EC 2.3.1.1). Catalysed by amino-acid N-acetyltransferase: argA (K6958_16530).
Step 2: N-Acetyl-L-glutamate <=> N-Acetyl-L-glutamate 5-phosphate. ATP + N-Acetyl-L-glutamate <=> ADP + N-Acetyl-L-glutamate 5-phosphate (R02649, EC 2.7.2.8). Catalysed by acetylglutamate kinase: argB (K6958_19420).
Step 3: N-Acetyl-L-glutamate 5-phosphate <=> N-Acetyl-L-glutamate 5-semialdehyde. N-Acetyl-L-glutamate 5-semialdehyde + Orthophosphate + NADP+ <=> N-Acetyl-L-glutamate 5-phosphate + NADPH + H+ (R03443, EC 1.2.1.38). Catalysed by N-acetyl-gamma-glutamyl-phosphate reductase: argC (K6958_19425).
Step 4: N-Acetyl-L-glutamate 5-semialdehyde <=> N-Acetylornithine. N-Acetylornithine + 2-Oxoglutarate <=> N-Acetyl-L-glutamate 5-semialdehyde + L-Glutamate (R02283, EC 2.6.1.11). Catalysed by acetylornithine/N-succinyldiaminopimelate aminotransferase: K6958_01805.
Step 5: N-Acetylornithine <=> L-Ornithine. N-Acetylornithine + H2O <=> Acetate + L-Ornithine (R00669, EC 3.5.1.16). Catalysed by acetylornithine deacetylase: argE (K6958_19430).

Guanine ribonucleotide biosynthesis, IMP => GDP,GTP (module M00050, complete in this genome)
Step 1: IMP <=> Xanthosine 5'-phosphate. IMP + NAD+ + H2O <=> Xanthosine 5'-phosphate + NADH + H+ (R01130, EC 1.1.1.205). Catalysed by IMP dehydrogenase: guaB (K6958_15030).
Step 2: Xanthosine 5'-phosphate <=> GMP. ATP + Xanthosine 5'-phosphate + Ammonia <=> AMP + Diphosphate + GMP (R01230, EC 6.3.5.2). Catalysed by GMP synthase (glutamine-hydrolysing): K6958_09400, guaA (K6958_15025). Alternatively: ATP + Xanthosine 5'-phosphate + L-Glutamine + H2O <=> AMP + Diphosphate + GMP + L-Glutamate (R01231, EC 6.3.5.2). Catalysed by GMP synthase (glutamine-hydrolysing): K6958_09400, guaA.
Step 3: GMP <=> GDP. ATP + GMP <=> ADP + GDP (R00332, EC 2.7.4.8). Catalysed by guanylate kinase: gmk (K6958_19895).
Step 4: GDP <=> GTP. ATP + GDP <=> ADP + GTP (R00330, EC 2.7.4.6). Catalysed by nucleoside-diphosphate kinase: ndk.

Pyrimidine ribonucleotide biosynthesis, UMP => UDP/UTP,CDP/CTP (module M00052, complete in this genome)
Step 1: UMP <=> UDP. ATP + UMP <=> ADP + UDP (R00158, EC 2.7.4.22). Catalysed by uridylate kinase: pyrH (K6958_04415).
Step 2: UDP <=> UTP. ATP + UDP <=> ADP + UTP (R00156, EC 2.7.4.6). Catalysed by nucleoside-diphosphate kinase: ndk.
Step 3: UTP <=> CTP. ATP + UTP + Ammonia <=> ADP + Orthophosphate + CTP (R00571, EC 6.3.4.2). Catalysed by CTP synthase: pyrG (K6958_16370). Alternatively: ATP + UTP + L-Glutamine + H2O <=> ADP + Orthophosphate + CTP + L-Glutamate (R00573, EC 6.3.4.2). Catalysed by CTP synthase: pyrG.
Step 4: CTP <=> CDP. ATP + CDP <=> ADP + CTP (R00570, EC 2.7.4.6). Catalysed by nucleoside-diphosphate kinase: ndk.

Glucuronate degradation, glucuronate => pyruvate + glyceraldehyde-3P (module M00061, complete in this genome)
Step 1: D-Glucuronate <=> D-Fructuronate (R01482, EC 5.3.1.12). Catalysed by glucuronate isomerase: uxaC (K6958_17650).
Step 2: D-Fructuronate <=> D-Mannonate. D-Mannonate + NAD+ <=> D-Fructuronate + NADH + H+ (R02454, EC 1.1.1.57). Catalysed by fructuronate reductase: K6958_13340.
Step 3: D-Mannonate <=> 2-Dehydro-3-deoxy-D-gluconate. D-Mannonate <=> 2-Dehydro-3-deoxy-D-gluconate + H2O (R05606, EC 4.2.1.8). Catalysed by mannonate dehydratase: uxuA (K6958_01175); mannonate dehydratase: K6958_13325.
Step 4: 2-Dehydro-3-deoxy-D-gluconate <=> 2-Dehydro-3-deoxy-6-phospho-D-gluconate. ATP + 2-Dehydro-3-deoxy-D-gluconate <=> ADP + 2-Dehydro-3-deoxy-6-phospho-D-gluconate (R01541, EC 2.7.1.45). Catalysed by 2-dehydro-3-deoxygluconokinase: K6958_00070, K6958_00765.
Step 5: 2-Dehydro-3-deoxy-6-phospho-D-gluconate <=> Pyruvate + D-Glyceraldehyde 3-phosphate. 2-Dehydro-3-deoxy-6-phospho-D-gluconate <=> D-Glyceraldehyde 3-phosphate + Pyruvate (R05605, EC 4.1.2.14). Catalysed by 2-dehydro-3-deoxyphosphogluconate aldolase / (4S)-4-hydroxy-2-oxoglutarate aldolase: K6958_11915.

ADP-LDmanHep biosynthesis, sedoheptulose-7P => ADP-LDmanHep (module M00064, complete in this genome)
Step 1: Sedoheptulose 7-phosphate <=> D-glycero-beta-D-manno-Heptose 7-phosphate (R05645, EC 5.3.1.28). Catalysed by D-sedoheptulose 7-phosphate isomerase: lpcA (K6958_04805).
Step 2: D-glycero-beta-D-manno-Heptose 7-phosphate <=> D-glycero-beta-D-manno-Heptose 1,7-bisphosphate. ATP + D-glycero-beta-D-manno-Heptose 7-phosphate <=> ADP + D-glycero-beta-D-manno-Heptose 1,7-bisphosphate (R05646, EC 2.7.1.167). Catalysed by D-beta-D-heptose 7-phosphate kinase / D-beta-D-heptose 1-phosphate adenosyltransferase: hldE (K6958_17445).
Step 3: D-glycero-beta-D-manno-Heptose 1,7-bisphosphate <=> D-glycero-beta-D-manno-Heptose 1-phosphate. D-glycero-beta-D-manno-Heptose 1,7-bisphosphate + H2O <=> D-glycero-beta-D-manno-Heptose 1-phosphate + Orthophosphate (R05647, EC 3.1.3.82). Catalysed by D-glycero-D-manno-heptose 1,7-bisphosphate phosphatase: gmhB (K6958_04580).
Step 4: D-glycero-beta-D-manno-Heptose 1-phosphate <=> ADP-D-glycero-beta-D-manno-heptose. ATP + D-glycero-beta-D-manno-Heptose 1-phosphate <=> Diphosphate + ADP-D-glycero-beta-D-manno-heptose (R05644, EC 2.7.7.70). Catalysed by D-beta-D-heptose 7-phosphate kinase / D-beta-D-heptose 1-phosphate adenosyltransferase: hldE.
Step 5: ADP-D-glycero-beta-D-manno-heptose <=> ADP-L-glycero-beta-D-manno-heptose (R05176, EC 5.1.3.20). Catalysed by ADP-L-glycero-D-manno-heptose 6-epimerase: rfaD (K6958_19680).

NAD biosynthesis, aspartate => quinolinate => NAD (module M00115, complete in this genome)
Step 1: L-Aspartate <=> Iminoaspartate. L-Aspartate + Oxygen <=> Iminoaspartate + Hydrogen peroxide (R00481, EC 1.4.3.16). Catalysed by L-aspartate oxidase: nadB (K6958_15345).
Step 2: Iminoaspartate <=> Quinolinate. Quinolinate + 2 H2O + Orthophosphate <=> Iminoaspartate + Glycerone phosphate (R04292, EC 2.5.1.72). Catalysed by quinolinate synthase: nadA (K6958_06965).
Step 3: Quinolinate <=> Nicotinate D-ribonucleotide. Nicotinate D-ribonucleotide + Diphosphate + CO2 <=> Quinolinate + 5-Phospho-alpha-D-ribose 1-diphosphate (R03348, EC 2.4.2.19). Catalysed by nicotinate-nucleotide pyrophosphorylase (carboxylating): nadC (K6958_04050).
Step 4: Nicotinate D-ribonucleotide <=> Deamino-NAD+. ATP + Nicotinate D-ribonucleotide <=> Diphosphate + Deamino-NAD+ (R03005, EC 2.7.7.1, 2.7.7.18). Catalysed by nicotinate-nucleotide adenylyltransferase: nadD (K6958_06595); HTH-type transcriptional regulator, transcriptional repressor of NAD biosynthesis genes: nadR (K6958_03575).
Step 5: Deamino-NAD+ <=> NAD+. ATP + Deamino-NAD+ + Ammonia <=> AMP + Diphosphate + NAD+ (R00189, EC 6.3.1.5). Catalysed by NAD+ synthase: nadE (K6958_09700).

Pantothenate biosynthesis, valine/L-aspartate => pantothenate (module M00119, complete in this genome)
Step 1: L-Valine <=> 3-Methyl-2-oxobutanoic acid. Reaction R01214 (ilvE), as in step 5 of module M00019.
Step 2: 3-Methyl-2-oxobutanoic acid <=> 2-Dehydropantoate. 5,10-Methylenetetrahydrofolate + 3-Methyl-2-oxobutanoic acid + H2O <=> Tetrahydrofolate + 2-Dehydropantoate (R01226, EC 2.1.2.11). Catalysed by 3-methyl-2-oxobutanoate hydroxymethyltransferase: panB (K6958_04260).
Step 3: 2-Dehydropantoate <=> (R)-Pantoate. (R)-Pantoate + NADP+ <=> 2-Dehydropantoate + NADPH + H+ (R02472, EC 1.1.1.169). Catalysed by 2-dehydropantoate 2-reductase: panE (K6958_05870).
Step 4: New starting compound: L-Aspartate <=> beta-Alanine. L-Aspartate <=> beta-Alanine + CO2 (R00489, EC 4.1.1.11). Catalysed by aspartate 1-decarboxylase: panD (K6958_04250).
Step 5: (R)-Pantoate + beta-Alanine <=> Pantothenate. ATP + (R)-Pantoate + beta-Alanine <=> AMP + Diphosphate + Pantothenate (R02473, EC 6.3.2.1). Catalysed by pantoate--beta-alanine ligase: panC (K6958_04255).

Coenzyme A biosynthesis, pantothenate => CoA (module M00120, complete in this genome)
Step 1: Pantothenate <=> D-4'-Phosphopantothenate. ATP + Pantothenate <=> ADP + D-4'-Phosphopantothenate (R03018, EC 2.7.1.33). Catalysed by type I pantothenate kinase: coaA (K6958_18865).
Step 2: D-4'-Phosphopantothenate <=> (R)-4'-Phosphopantothenoyl-L-cysteine. CTP + D-4'-Phosphopantothenate + L-Cysteine <=> CMP + Diphosphate + (R)-4'-Phosphopantothenoyl-L-cysteine (R04231, EC 6.3.2.5). Catalysed by phosphopantothenoylcysteine decarboxylase / phosphopantothenate---cysteine ligase: coaBC (K6958_19765).
Step 3: (R)-4'-Phosphopantothenoyl-L-cysteine <=> Pantetheine 4'-phosphate. (R)-4'-Phosphopantothenoyl-L-cysteine <=> Pantetheine 4'-phosphate + CO2 (R03269, EC 4.1.1.36). Catalysed by phosphopantothenoylcysteine decarboxylase / phosphopantothenate---cysteine ligase: coaBC.
Step 4: Pantetheine 4'-phosphate <=> Dephospho-CoA. ATP + Pantetheine 4'-phosphate <=> Diphosphate + Dephospho-CoA (R03035, EC 2.7.7.3). Catalysed by pantetheine-phosphate adenylyltransferase: coaD (K6958_19740).
Step 5: Dephospho-CoA <=> CoA. ATP + Dephospho-CoA <=> ADP + CoA (R00130, EC 2.7.1.24). Catalysed by dephospho-CoA kinase: coaE (K6958_04025).

Biotin biosynthesis, pimeloyl-ACP/CoA => biotin (module M00123, complete in this genome)
Step 1: Pimeloyl-[acyl-carrier protein] <=> 8-Amino-7-oxononanoate. Pimeloyl-[acyl-carrier protein] + L-Alanine <=> 8-Amino-7-oxononanoate + Acyl-carrier protein + CO2 (R10124, EC 2.3.1.47). Catalysed by 8-amino-7-oxononanoate synthase: bioF (K6958_07095).
Step 2: New starting compound: Pimeloyl-CoA <=> 8-Amino-7-oxononanoate. Pimeloyl-CoA + L-Alanine <=> 8-Amino-7-oxononanoate + CoA + CO2 (R03210, EC 2.3.1.47). Catalysed by 8-amino-7-oxononanoate synthase: bioF.
Step 3: 8-Amino-7-oxononanoate <=> 7,8-Diaminononanoate. S-Adenosyl-L-methionine + 8-Amino-7-oxononanoate <=> S-Adenosyl-4-methylthio-2-oxobutanoate + 7,8-Diaminononanoate (R03231, EC 2.6.1.62). Catalysed by adenosylmethionine---8-amino-7-oxononanoate aminotransferase: bioA (K6958_07085).
Step 4: 7,8-Diaminononanoate <=> Dethiobiotin. ATP + 7,8-Diaminononanoate + CO2 <=> ADP + Orthophosphate + Dethiobiotin (R03182, EC 6.3.3.3). Catalysed by dethiobiotin synthetase: bioD (K6958_07105), bioD (K6958_10275).
Step 5: Dethiobiotin <=> Biotin. Dethiobiotin + Sulfur donor + 2 S-Adenosyl-L-methionine + 2 e- + 2 H+ <=> Biotin + 2 L-Methionine + 2 5'-Deoxyadenosine (R01078, EC 2.8.1.6). Catalysed by biotin synthase: bioB (K6958_07090).

Galacturonate degradation, bacteria, galacturonate => pyruvate + glyceraldehyde-3P (module M00631, complete in this genome)
Step 1: D-Galacturonate <=> D-Tagaturonate (R01983, EC 5.3.1.12). Catalysed by glucuronate isomerase: uxaC.
Step 2: D-Tagaturonate <=> D-Altronate. D-Altronate + NAD+ <=> D-Tagaturonate + NADH + H+ (R02555, EC 1.1.1.58). Catalysed by tagaturonate reductase: K6958_17645.
Step 3: D-Altronate <=> 2-Dehydro-3-deoxy-D-gluconate. D-Altronate <=> 2-Dehydro-3-deoxy-D-gluconate + H2O (R01540, EC 4.2.1.7). Catalysed by altronate hydrolase: K6958_17640.
Step 4: 2-Dehydro-3-deoxy-D-gluconate <=> 2-Dehydro-3-deoxy-6-phospho-D-gluconate. Reaction R01541 (K6958_00070, K6958_00765), as in step 4 of module M00061.
Step 5: 2-Dehydro-3-deoxy-6-phospho-D-gluconate <=> Pyruvate + D-Glyceraldehyde 3-phosphate. Reaction R05605 (K6958_11915), as in step 5 of module M00061.

Arginine succinyltransferase pathway, arginine => glutamate (module M00879, complete in this genome)
Step 1: L-Arginine <=> N2-Succinyl-L-arginine. Succinyl-CoA + L-Arginine <=> CoA + N2-Succinyl-L-arginine (R00832, EC 2.3.1.109). Catalysed by arginine N-succinyltransferase: astA (K6958_09655).
Step 2: N2-Succinyl-L-arginine <=> N2-Succinyl-L-ornithine. N2-Succinyl-L-arginine + 2 H2O <=> N2-Succinyl-L-ornithine + CO2 + 2 Ammonia (R04189, EC 3.5.3.23). Catalysed by succinylarginine dihydrolase: astB (K6958_09665).
Step 3: N2-Succinyl-L-ornithine <=> N-Succinyl-L-glutamate 5-semialdehyde. N2-Succinyl-L-ornithine + 2-Oxoglutarate <=> N-Succinyl-L-glutamate 5-semialdehyde + L-Glutamate (R04217, EC 2.6.1.81). Catalysed by succinylornithine aminotransferase: K6958_09650.
Step 4: N-Succinyl-L-glutamate 5-semialdehyde <=> N-Succinyl-L-glutamate. N-Succinyl-L-glutamate 5-semialdehyde + NAD+ + H2O <=> N-Succinyl-L-glutamate + NADH + H+ (R05049, EC 1.2.1.71). Catalysed by succinylglutamic semialdehyde dehydrogenase: astD (K6958_09660).
Step 5: N-Succinyl-L-glutamate <=> L-Glutamate. N-Succinyl-L-glutamate + H2O <=> L-Glutamate + Succinate (R00411, EC 3.5.1.96). Catalysed by succinylglutamate desuccinylase: astE (K6958_09670).

Molybdenum cofactor biosynthesis, GTP => molybdenum cofactor (module M00880, complete in this genome)
Step 1: GTP <=> (8S)-3',8-Cyclo-7,8-dihydroguanosine 5'-triphosphate. GTP + S-Adenosyl-L-methionine + Reduced acceptor <=> (8S)-3',8-Cyclo-7,8-dihydroguanosine 5'-triphosphate + 5'-Deoxyadenosine + L-Methionine + Acceptor (R09394, EC 4.1.99.22). Catalysed by GTP 3',8-cyclase: moaA (K6958_07125).
Step 2: (8S)-3',8-Cyclo-7,8-dihydroguanosine 5'-triphosphate <=> Precursor Z. (8S)-3',8-Cyclo-7,8-dihydroguanosine 5'-triphosphate + H2O <=> Precursor Z + Diphosphate (R11372, EC 4.6.1.17). Catalysed by cyclic pyranopterin monophosphate synthase: moaC (K6958_07135).
Step 3: Precursor Z <=> Molybdopterin. Precursor Z + 2 Thiocarboxy-[sulfur-carrier protein] <=> Molybdopterin + 2 Sulfur-carrier protein (R09395, EC 2.8.1.12). Catalysed by molybdopterin synthase catalytic subunit: moaE (K6958_07145).
Step 4: Molybdopterin <=> Adenylated molybdopterin. ATP + Molybdopterin <=> Diphosphate + Adenylated molybdopterin (R09726, EC 2.7.7.75). Catalysed by molybdopterin adenylyltransferase: moaB (K6958_07130); molybdopterin adenylyltransferase: mog (K6958_03675).
Step 5: Adenylated molybdopterin <=> Molybdoenzyme molybdenum cofactor. Adenylated molybdopterin + Molybdate <=> Molybdoenzyme molybdenum cofactor + AMP + H2O (R09735, EC 2.10.1.1). Catalysed by molybdopterin molybdotransferase: moeA (K6958_07470).

Pyrimidine degradation, uracil => 3-hydroxypropanoate (module M00939, complete in this genome)
Step 1: Uracil <=> (Z)-3-Ureidoacrylate peracid. Uracil + Reduced FMN + Oxygen <=> (Z)-3-Ureidoacrylate peracid + FMN (R09936, EC 1.14.99.46). Catalysed by pyrimidine oxygenase: rutA (K6958_08150); flavin reductase: rutF (K6958_08130).
Step 2: (Z)-3-Ureidoacrylate peracid <=> (Z)-3-Peroxyaminoacrylate. (Z)-3-Ureidoacrylate peracid + H2O <=> (Z)-3-Peroxyaminoacrylate + Carbamate (R09947, EC 3.5.1.110). Catalysed by ureidoacrylate peracid hydrolase: rutB (K6958_08145).
Step 3: (Z)-3-Peroxyaminoacrylate <=> Aminoacrylate (R09982). Catalysed by aminoacrylate peracid reductase: rutC (K6958_08140).
Step 4: Aminoacrylate <=> 3-Oxopropanoate. Aminoacrylate + H2O <=> 3-Oxopropanoate + Ammonia (R09983, EC 3.5.1.-). Catalysed by aminoacrylate hydrolase: rutD (K6958_08135).
Step 5: 3-Oxopropanoate <=> 3-Hydroxypropanoate. 3-Hydroxypropanoate + NADP+ <=> 3-Oxopropanoate + NADPH + H+ (R09289, EC 1.1.1.-). Catalysed by 3-hydroxy acid dehydrogenase / malonic semialdehyde reductase: ydfG (K6958_10335).

Adenine ribonucleotide biosynthesis, IMP => ADP,ATP (module M00049, complete in this genome)
Step 1: IMP <=> N6-(1,2-Dicarboxyethyl)-AMP. GTP + IMP + L-Aspartate <=> GDP + Orthophosphate + N6-(1,2-Dicarboxyethyl)-AMP (R01135, EC 6.3.4.4). Catalysed by adenylosuccinate synthase: K6958_17950.
Step 2: N6-(1,2-Dicarboxyethyl)-AMP <=> AMP. N6-(1,2-Dicarboxyethyl)-AMP <=> Fumarate + AMP (R01083, EC 4.3.2.2). Catalysed by adenylosuccinate lyase: purB.
Step 3: AMP <=> ADP. ATP + AMP <=> 2 ADP (R00127, EC 2.7.4.3). Catalysed by adenylate kinase: adk (K6958_06100).
Step 4: ADP <=> ATP. ATP + NDP <=> ADP + Nucleoside triphosphate (R00331, EC 2.7.4.6). Catalysed by nucleoside-diphosphate kinase: ndk.

Polyamine biosynthesis, arginine => agmatine => putrescine => spermidine (module M00133, complete in this genome)
Step 1: L-Arginine <=> Agmatine. L-Arginine <=> Agmatine + CO2 (R00566, EC 4.1.1.19). Catalysed by arginine decarboxylase: speA (K6958_16935).
Step 2: Agmatine <=> Putrescine. Agmatine + H2O <=> Putrescine + Urea (R01157, EC 3.5.3.11). Catalysed by agmatinase: speB (K6958_16930).
Step 3: New starting compound: S-Adenosyl-L-methionine <=> S-Adenosylmethioninamine. Reaction R00178 (speD), as in step 2 of module M00034.
Step 4: S-Adenosylmethioninamine + Putrescine <=> Spermidine. Reaction R01920 (speE), as in step 3 of module M00034.

CMP-KDO biosynthesis, ribulose-5P => CMP-KDO (module M00063, complete in this genome)
Step 1: D-Ribulose 5-phosphate <=> D-Arabinose 5-phosphate. D-Arabinose 5-phosphate <=> D-Ribulose 5-phosphate (R01530, EC 5.3.1.13). Catalysed by arabinose-5-phosphate isomerase: kdsD (K6958_02510).
Step 2: D-Arabinose 5-phosphate <=> 3-Deoxy-D-manno-octulosonate 8-phosphate. 3-Deoxy-D-manno-octulosonate 8-phosphate + Orthophosphate <=> Phosphoenolpyruvate + D-Arabinose 5-phosphate + H2O (R03254, EC 2.5.1.55). Catalysed by 2-dehydro-3-deoxyphosphooctonate aldolase (KDO 8-P synthase): kdsA (K6958_09530).
Step 3: 3-Deoxy-D-manno-octulosonate 8-phosphate <=> 3-Deoxy-D-manno-octulosonate. 3-Deoxy-D-manno-octulosonate 8-phosphate + H2O <=> 3-Deoxy-D-manno-octulosonate + Orthophosphate (R03350, EC 3.1.3.45). Catalysed by 3-deoxy-D-manno-octulosonate 8-phosphate phosphatase (KDO 8-P phosphatase): kdsC (K6958_02505).
Step 4: 3-Deoxy-D-manno-octulosonate <=> CMP-3-deoxy-D-manno-octulosonate. CTP + 3-Deoxy-D-manno-octulosonate <=> Diphosphate + CMP-3-deoxy-D-manno-octulosonate (R03351, EC 2.7.7.38). Catalysed by 3-deoxy-manno-octulosonate cytidylyltransferase (CMP-KDO synthetase): kdsB (K6958_07860).

Histidine degradation, histidine => N-formiminoglutamate => glutamate (module M00045, complete in this genome)
Step 1: L-Histidine <=> Urocanate. L-Histidine <=> Urocanate + Ammonia (R01168, EC 4.3.1.3). Catalysed by histidine ammonia-lyase: hutH (K6958_15005).
Step 2: Urocanate <=> 4-Imidazolone-5-propanoate. 4-Imidazolone-5-propanoate <=> Urocanate + H2O (R02914, EC 4.2.1.49). Catalysed by urocanate hydratase: hutU (K6958_15000).
Step 3: 4-Imidazolone-5-propanoate <=> N-Formimino-L-glutamate. 4-Imidazolone-5-propanoate + H2O <=> N-Formimino-L-glutamate (R02288, EC 3.5.2.7). Catalysed by imidazolonepropionase: hutI (K6958_14985).
Step 4: N-Formimino-L-glutamate <=> N-Formyl-L-glutamate. Reaction R02286.
Step 5: N-Formyl-L-glutamate <=> L-Glutamate. Reaction R00525.
Alternative to steps 4-5: N-Formimino-L-glutamate <=> L-Glutamate. N-Formimino-L-glutamate + H2O <=> L-Glutamate + Formamide (R02285, EC 3.5.3.8). Catalysed by formiminoglutamase: hutG (K6958_14990).

Assimilatory sulfate reduction, sulfate => H2S (module M00176, complete in this genome)
Step 1: Sulfate <=> Adenylyl sulfate. ATP + Sulfate <=> Diphosphate + Adenylyl sulfate (R00529, EC 2.7.7.4). Catalysed by sulfate adenylyltransferase subunit 1: cysN (K6958_16305); sulfate adenylyltransferase subunit 2: cysD (K6958_16310).
Step 2: Adenylyl sulfate <=> 3'-Phosphoadenylyl sulfate. ATP + Adenylyl sulfate <=> ADP + 3'-Phosphoadenylyl sulfate (R00509, EC 2.7.1.25). Catalysed by adenylylsulfate kinase: cysC (K6958_16300).
Step 3: 3'-Phosphoadenylyl sulfate <=> Sulfite. Thioredoxin + 3'-Phosphoadenylyl sulfate <=> Thioredoxin disulfide + Sulfite + Adenosine 3',5'-bisphosphate (R02021, EC 1.8.4.8). Catalysed by phosphoadenosine phosphosulfate reductase: K6958_16330.
Step 4: Sulfite <=> Hydrogen sulfide. Hydrogen sulfide + 3 NADP+ + 3 H2O <=> Sulfite + 3 NADPH + 3 H+ (R00858, EC 1.8.1.2). Catalysed by sulfite reductase (NADPH) flavoprotein alpha-component: cysJ (K6958_16340); sulfite reductase (NADPH) hemoprotein beta-component: cysI (K6958_16335).

Glycine cleavage system (module M00621, complete in this genome)
Step 1: Glycine + Lipoylprotein <=> [Protein]-S8-aminomethyldihydrolipoyllysine + CO2 (R03425, EC 1.4.4.2). Catalysed by glycine cleavage system P protein (glycine dehydrogenase): gcvP (K6958_16820).
Step 2: [Protein]-S8-aminomethyldihydrolipoyllysine + Tetrahydrofolate <=> Dihydrolipoylprotein + 5,10-Methylenetetrahydrofolate + Ammonia (R04125, EC 2.1.2.10). Catalysed by glycine cleavage system T protein (aminomethyltransferase): gcvT (K6958_16830).
Step 3: Dihydrolipoylprotein <=> Lipoylprotein. Dihydrolipoylprotein + NAD+ <=> Lipoylprotein + NADH + H+ (R03815, EC 1.8.1.4). Catalysed by dihydrolipoyl dehydrogenase: lpdA.
Step 4: From the substrate of step 2: Glycine + Tetrahydrofolate <=> Ammonia + 5,10-Methylenetetrahydrofolate. Glycine + Tetrahydrofolate + NAD+ <=> 5,10-Methylenetetrahydrofolate + Ammonia + CO2 + NADH + H+ (R01221, EC 1.4.1.27). Catalysed by glycine cleavage system P protein (glycine dehydrogenase): gcvP; dihydrolipoyl dehydrogenase: lpdA; glycine cleavage system T protein (aminomethyltransferase): gcvT; glycine cleavage system H protein: gcvH (K6958_16825).

Galactose degradation, Leloir pathway, galactose => alpha-D-glucose-1P (module M00632, complete in this genome)
Step 1: D-Galactose <=> alpha-D-Galactose (R10619, EC 5.1.3.3). Catalysed by aldose 1-epimerase: galM (K6958_07005).
Step 2: alpha-D-Galactose <=> alpha-D-Galactose 1-phosphate. ATP + alpha-D-Galactose <=> ADP + alpha-D-Galactose 1-phosphate (R01092, EC 2.7.1.6). Catalysed by galactokinase: galK (K6958_07010).
Step 3: alpha-D-Galactose 1-phosphate + UDP-glucose <=> UDP-alpha-D-galactose + D-Glucose 1-phosphate. UDP-glucose + alpha-D-Galactose 1-phosphate <=> D-Glucose 1-phosphate + UDP-alpha-D-galactose (R00955, EC 2.7.7.12). Catalysed by UDPglucose--hexose-1-phosphate uridylyltransferase: galT (K6958_07015).
Step 4: UDP-alpha-D-galactose <=> UDP-glucose. UDP-glucose <=> UDP-alpha-D-galactose (R00291, EC 5.1.3.2). Catalysed by UDP-glucose 4-epimerase: galE (K6958_13175).

Leucine biosynthesis, 2-oxoisovalerate => 2-oxoisocaproate (module M00432, complete in this genome)
Step 1: 3-Methyl-2-oxobutanoic acid + Acetyl-CoA <=> alpha-Isopropylmalate. alpha-Isopropylmalate + CoA <=> Acetyl-CoA + 3-Methyl-2-oxobutanoic acid + H2O (R01213, EC 2.3.3.13). Catalysed by 2-isopropylmalate synthase: leuA (K6958_03885), leuA (K6958_18315).
Step 2: alpha-Isopropylmalate => (2R,3S)-3-Isopropylmalate. alpha-Isopropylmalate <=> 2-Isopropylmaleate + H2O (R03968, EC 4.2.1.33). Catalysed by 3-isopropylmalate/(R)-2-methylmalate dehydratase large subunit: leuC (K6958_03875); 3-isopropylmalate/(R)-2-methylmalate dehydratase small subunit: leuD (K6958_03870). Then: (2R,3S)-3-Isopropylmalate <=> 2-Isopropylmaleate + H2O (R04001, EC 4.2.1.33). Catalysed by 3-isopropylmalate/(R)-2-methylmalate dehydratase large subunit: leuC; 3-isopropylmalate/(R)-2-methylmalate dehydratase small subunit: leuD.
Step 3: (2R,3S)-3-Isopropylmalate <=> 4-Methyl-2-oxopentanoate. (2R,3S)-3-Isopropylmalate + NAD+ <=> (2S)-2-Isopropyl-3-oxosuccinate + NADH + H+ (R04426, EC 1.1.1.85). Catalysed by 3-isopropylmalate dehydrogenase: leuB (K6958_03880). Then: 4-Methyl-2-oxopentanoate + CO2 <=> (2S)-2-Isopropyl-3-oxosuccinate (R01652). Non-enzymatic.

Fatty acid biosynthesis, initiation (module M00082, complete in this genome)
Step 1: Acetyl-CoA <=> Malonyl-CoA. ATP + Acetyl-CoA + HCO3- <=> ADP + Orthophosphate + Malonyl-CoA (R00742, EC 6.4.1.2). Catalysed by acetyl-CoA carboxylase, biotin carboxylase subunit: accC (K6958_02280); acetyl-CoA carboxylase carboxyl transferase subunit alpha: accA (K6958_04485); acetyl-CoA carboxylase carboxyl transferase subunit beta: accD (K6958_14130); acetyl-CoA carboxylase biotin carboxyl carrier protein: accB (K6958_02285).
Step 2: Malonyl-CoA <=> Malonyl-[acyl-carrier protein]. Malonyl-CoA + Acyl-carrier protein <=> CoA + Malonyl-[acyl-carrier protein] (R01626, EC 2.3.1.39). Catalysed by [acyl-carrier-protein] S-malonyltransferase: K6958_08295, fabD (K6958_08590).
Step 3: From the substrate of step 1: Acetyl-CoA <=> Acetyl-[acyl-carrier protein]. Reaction R01624.
Step 4: Acetyl-[acyl-carrier protein] + Malonyl-[acyl-carrier protein] <=> Acetoacetyl-[acp]. Reaction R04355 (K6958_00435, fabB, K6958_00450, fabF), as in step 1 of module M00083.
Alternative to steps 3-4: Acetyl-CoA + Malonyl-[acyl-carrier protein] <=> Acetoacetyl-[acp]. Acetyl-CoA + Malonyl-[acyl-carrier protein] <=> Acetoacetyl-[acp] + CoA + CO2 (R10707, EC 2.3.1.180). Catalysed by 3-oxoacyl-[acyl-carrier-protein] synthase III: K6958_08585.

dTDP-L-Rha biosynthesis, Glc-1P => dTDP-L-Rha (module M00793, complete in this genome)
Step 1: D-Glucose 1-phosphate <=> dTDP-glucose. dTTP + D-Glucose 1-phosphate <=> Diphosphate + dTDP-glucose (R02328, EC 2.7.7.24). Catalysed by glucose-1-phosphate thymidylyltransferase: rfbA (K6958_12335), rfbA (K6958_19220).
Step 2: dTDP-glucose <=> dTDP-4-oxo-6-deoxy-D-glucose. dTDP-glucose <=> dTDP-4-oxo-6-deoxy-D-glucose + H2O (R06513, EC 4.2.1.46). Catalysed by dTDP-glucose 4,6-dehydratase: rfbB (K6958_19225).
Step 3: dTDP-4-oxo-6-deoxy-D-glucose <=> dTDP-4-dehydro-beta-L-rhamnose (R06514, EC 5.1.3.13). Catalysed by dTDP-4-dehydrorhamnose 3,5-epimerase: rfbC (K6958_12340).
Step 4: dTDP-4-dehydro-beta-L-rhamnose <=> dTDP-L-rhamnose. dTDP-L-rhamnose + NADP+ <=> dTDP-4-dehydro-beta-L-rhamnose + NADPH + H+ (R02777, EC 1.1.1.133). Catalysed by dTDP-4-dehydrorhamnose reductase: rfbD (K6958_12345).

Lipoic acid biosynthesis, plants and bacteria, octanoyl-ACP => dihydrolipoyl-E2/H (module M00881, complete in this genome)
Step 1: Octanoyl-[acp] <=> [Lipoyl-carrier protein E2]-N6-octanoyl-L-lysine. Octanoyl-[acp] + Lipoyl-carrier protein E2 <=> [Lipoyl-carrier protein E2]-N6-octanoyl-L-lysine + Acyl-carrier protein (R12427, EC 2.3.1.181). Catalysed by lipoyl(octanoyl) transferase: lipB (K6958_06555).
